Lreu_CF48_3A (Lactobacillus_reuteri_MM41A_GEM): Nitrogen metabolism
Organism: Limosilactobacillus reuteri
5 reactions and 9 genes.
The model file names no subsystems; reactions are grouped by the subsystem or pathway that their identifiers have in BiGG, VMH, KEGG or MetaCyc, so a group may be only a fragment of its pathway.

1. Allantoinase, EC 3.5.2.5
   Allantoin + H2O → Allantoate + H+  (cytosol)
   Genes: HMPREF0534_RS02015

2. Carbamate kinase, EC 2.7.2.2
   ATP + CO2 + Ammonium ⇌ ADP + Carbamoyl phosphate + 2 H+  (cytosol)
   Genes: LLMG_RS11580_missing or HMPREF0534_RS02165

3. NADH:flavorubredoxin oxidoreductase, EC 1.7.1.14
   H+ + Nicotinamide adenine dinucleotide - reduced + 2 Nitric oxide → H2O + Nitrous oxide + Nicotinamide adenine dinucleotide  (cytosol)
   Genes: HMPREF0534_RS01765 and b2710_missing

4. nitrate reductase NADH
   H+ [cytosol] + Nicotinamide adenine dinucleotide - reduced [cytosol] + Nitrate [default] → H2O [cytosol] + Nicotinamide adenine dinucleotide [cytosol] + Nitrite [default]
   Genes: HMPREF0534_RS07450 and HMPREF0534_RS07445 and HMPREF0534_RS10795 and HMPREF0534_RS07435

5. nitrate reductase NADPH
   H+ [cytosol] + Nicotinamide adenine dinucleotide phosphate - reduced [cytosol] + Nitrate [default] → H2O [cytosol] + Nicotinamide adenine dinucleotide phosphate [cytosol] + Nitrite [default]
   Genes: HMPREF0534_RS07450 and HMPREF0534_RS07445 and HMPREF0534_RS10795 and HMPREF0534_RS07435